Reactions with no subsystem in Lacticaseibacillus paracasei (part 2 of 2)
Subsystem of Lactobacillus paracasei strain 1316.rep1_LPAR (Tjmoutinho/Lactobacillus), a genome-scale metabolic model of Lacticaseibacillus paracasei. It holds 292 reactions and 212 genes.

reaction | equation | compartment | EC | gene rule | PMID
ATP:sedoheptulose 1-phosphotransferase | ATP + Volemulose <=> ADP + Sedoheptulose 1-phosphate | cytosol | 2.7.1.3 | 1597_._17_._peg_._754 | -
reduced-riboflavin:NAD+ oxidoreductase | NADH + 2 H+ + Riboflavin <=> NAD + Reduced riboflavin | cytosol | 1.5.1.30, 1.5.1.41 | 1597_._17_._peg_._653 | -
2-Acetolactate carboxy-lyase | H+ + ALCTT => CO2 + ACTN | cytosol | 4.1.1.5 | 1597_._17_._peg_._2200 | -
NAD kinase (dTTP) | NAD + TTP <=> NADP + H+ + dTDP | cytosol | 2.7.1.23 | 1597_._17_._peg_._2479 | -
methionyl aminopeptidase | H2O + gly-pro-L => Glycine + L-Proline | cytosol | - | 1597_._17_._peg_._2381 or 1597_._17_._peg_._649 | -
FACOAL150(anteiso) | ATP + CoA + fa4 => PPi + AMP + fa4coa | cytosol | 6.2.1.3 | 1597_._17_._peg_._1797 | -
lactate oxidation | L-Lactate + Ubiquinone-8 => Pyruvate + Ubiquinol-8 | cytosol | 1.1.2.3 | 1597_._17_._peg_._1314 or 1597_._17_._peg_._1660 or 1597_._17_._peg_._2306 or 1597_._17_._peg_._372 | -
2-Acetolactate pyruvate-lyase (carboxylating) | TPP + ALCTT <=> Pyruvate + 2-Hydroxyethyl-ThPP | cytosol | 2.2.1.6 | 1597_._17_._peg_._2199 | -
6-methyl-heptanoyl-ACP:malonyl-[acyl-carrier-protein] C-acyltransferase (decarboxylating) | Malonyl-acyl-carrierprotein- + 6-methyl-heptanoyl-ACP => CO2 + ACP + 8-methyl-3-oxo-nonanoyl-ACP | cytosol | 2.3.1.0 | 1597_._17_._peg_._1454 and 1597_._17_._peg_._1459 | -
isopentadecanoyl-Diacylglycerol kinase | ATP + 1,2-Diisopentadecanoyl-sn-glycerol <=> ADP + 1,2-diisopentadecanoyl-sn-glycerol 3-phosphate | cytosol | 2.7.1.107 | 1597_._17_._peg_._2639 | -
isopentadecanoyl-phosphatidate cytidylyltransferase | CTP + 1,2-diisopentadecanoyl-sn-glycerol 3-phosphate <=> PPi + H+ + CDP-1,2-diisopentadecanoylglycerol | cytosol | 2.7.7.41 | 1597_._17_._peg_._1498 | -
Biuret amidohydrolase | H2O + H+ + Biuret <=> CO2 + NH3 + Urea | cytosol | 3.5.1.84 | 1597_._17_._peg_._378 | -
D-ribose aldose-ketose-isomerase | D-Ribose <=> D-Ribulose | cytosol | 5.3.1.20 | 1597_._17_._peg_._2444 or 1597_._17_._peg_._2445 | -
diacylglycerol kinase (n-C18:1) | ATP + 1,2-Diacyl-sn-glycerol dioctadec-11-enoyl <=> ADP + 1,2-dioctadec-11-enoyl-sn-glycerol 3-phosphate | cytosol | 2.7.1.107 | 1597_._17_._peg_._2639 | -
CDP-diacylglycerol synthetase (n-C18:1) | CTP + 1,2-dioctadec-11-enoyl-sn-glycerol 3-phosphate <=> PPi + H+ + CDP-1,2-dioctadec-11-enoylglycerol | cytosol | 2.7.7.41 | 1597_._17_._peg_._1498 | -
diacylglycerol kinase (n-C16:0) | ATP + 1,2-Diacyl-sn-glycerol dihexadecanoyl <=> ADP + 1,2-dihexadecanoyl-sn-glycerol 3-phosphate | cytosol | 2.7.1.107 | 1597_._17_._peg_._2639 | -
CDP-diacylglycerol synthetase (n-C16:0) | CTP + 1,2-dihexadecanoyl-sn-glycerol 3-phosphate <=> PPi + H+ + CDP-1,2-dihexadecanoylglycerol | cytosol | 2.7.7.41 | 1597_._17_._peg_._1498 | -
isopentadecanoyl-lipoteichoic acid synthesis (n=24), unlinked, D-alanine substituted | 24 ATP + 24 D-Alanine + Isopentadecanoyllipoteichoic acid (n=24), linked, unsubstituted => 24 PPi + 24 AMP + 48 H+ + Isopentadecanoyllipoteichoic acid (n=24), linked, D-alanine substituted | cytosol | - | 1597_._17_._peg_._1199 | -
Undecaprenyl-diphospho-N-acetylmuramoyl-(N-acetylglucosamine)- | ATP + NH3 + Undecaprenyl-diphospho-N-acetylmuramoyl-(N-acetylglucosamine)-L-alanyl-D-glutamyl-L-lysyl-D-alanyl-D-alanine => ADP + Phosphate + H+ + Undecaprenyl-diphospho-N-acetylmuramoyl-(N-acetylglucosamine)-L-alanyl-D-glutaminyl-L-lysyl-D-alanyl-D-alanine | cytosol | 6.3.1.2 | 1597_._17_._peg_._641 | -
guanylate kinase (GMP:dATP) | H+ + dATP + GMP <=> GDP + dADP | cytosol | - | 1597_._17_._peg_._663 | -
rxn03282 | NAD + 5beta-Cholestane-3alpha,7alpha,26-triol <=> NADH + H+ + 3alpha,7alpha-Dihydroxy-5beta-cholestan-26-al | cytosol | 1.1.1.1 | 1597_._17_._peg_._1176 or 1597_._17_._peg_._849 | -
Isomaltose 6-alpha-D-glucanohydrolase | H2O + Brachiose => 2 D-Glucose | cytosol | 3.2.1.10 | 1597_._17_._peg_._2955 | -
Maltodextrin glucosidase (maltopentaose) | H2O + Maltopentaose <=> D-Glucose + Maltotetraose | cytosol | - | 1597_._17_._peg_._2955 | -
Maltodextrin glucosidase (maltohexaose) | H2O + Maltohexaose <=> D-Glucose + Maltopentaose | cytosol | - | 1597_._17_._peg_._2955 | -
Maltodextrin glucosidase (maltotetraose) | H2O + Maltotetraose <=> D-Glucose + Amylotriose | cytosol | - | 1597_._17_._peg_._2955 | -
D-glucose aldose-ketose-isomerase | D-Glucose <=> D-Fructose | cytosol | 5.3.1.5 | 1597_._17_._peg_._2259 or 1597_._17_._peg_._2668 | -
Maltodextrin glucosidase (maltoheptaose) | H2O + Maltoheptaose <=> D-Glucose + Maltohexaose | cytosol | - | 1597_._17_._peg_._2955 | -
beta-glucosidase (methyl-alpha-D-glucoside) | H2O + alpha-Methyl-D-glucoside <=> D-Glucose + Methanol | cytosol | 3.2.1.21 | 1597_._17_._peg_._861 | -
beta-glucosidase | H2O + beta-Methylglucoside <=> D-Glucose + Methanol | cytosol | 3.2.1.21 | 1597_._17_._peg_._861 | -
RNA transcription | => RNA transcription | cytosol | - | 1597_._17_._peg_._1080 and 1597_._17_._peg_._1081 and 1597_._17_._peg_._1503 and 1597_._17_._peg_._1731 and 1597_._17_._peg_._204 and 1597_._17_._peg_._241 and 1597_._17_._peg_._242 and 1597_._17_._peg_._26 and 1597_._17_._peg_._685 | -
N-Methylhexanamide amidohydrolase | H2O + N-Methylhexanamide <=> Methanamine + Hexanoate | cytosol | 3.5.1.39 | 1597_._17_._peg_._2499 | -
ATP:[protein]-L-tyrosine O-phosphotransferase (receptor-type) | ATP + Protein tyrosine <=> ADP + Protein tyrosine phosphate | cytosol | 2.7.10.1, 2.7.10.2, 2.7.12.1 | 1597_._17_._peg_._1986 | -
alpha-D-Hexose 1-phosphate 1,6-phosphomutase | alpha-D-Hexose 1-phosphate <=> alpha-D-Hexose 6-phosphate | cytosol | 5.4.2.2 | 1597_._17_._peg_._2952 | -
Acetyl-CoA:maltose O-acetyltransferase | Acetyl-CoA + Maltose => CoA + Acetyl-maltose | cytosol | 2.3.1.79 | 1597_._17_._peg_._1751 or 1597_._17_._peg_._1752 | -
isotetradecanoyl-lipoteichoic acid synthesis (n=24), unlinked, D-alanine substituted | 24 ATP + 24 D-Alanine + Isotetradecanoyllipoteichoic acid (n=24), linked, unsubstituted => 24 PPi + 24 AMP + 48 H+ + Isotetradecanoyllipoteichoic acid (n=24), linked, D-alanine substituted | cytosol | - | 1597_._17_._peg_._1199 | -
aminopeptidase | H2O + Ala-Leu => L-Alanine + L-Leucine | cytosol | 3.4.13.18 | 1597_._17_._peg_._2381 or 1597_._17_._peg_._649 | -
Secondary_alcohol:NAD+ oxidoreductase | NAD + Secondary alcohol <=> NADH + H+ + Ketone | cytosol | 1.1.1.1 | 1597_._17_._peg_._1176 or 1597_._17_._peg_._849 | -
myristoyl-lipoteichoic acid synthesis (n=24), linked, glucose substituted | 24 UDP-glucose + Myristoyllipoteichoic acid (n=24), linked, unsubstituted <=> 24 UDP + Myristoyllipoteichoic acid (n=24), linked, glucose substituted | cytosol | 2.4.1.52 | 1597_._17_._peg_._2468 or 1597_._17_._peg_._2469 | -
FACOAL170(anteiso) | ATP + CoA + fa12 => PPi + AMP + fa12coa | cytosol | 6.2.1.3 | 1597_._17_._peg_._1797 | -
Protein biosynthesis | => Protein biosynthesis | cytosol | - | (1597_._17_._peg_._1773 or 1597_._17_._peg_._2486) and 1597_._17_._peg_._1184 and 1597_._17_._peg_._1296 and 1597_._17_._peg_._130 and 1597_._17_._peg_._1318 and 1597_._17_._peg_._1353 and 1597_._17_._peg_._136 and 1597_._17_._peg_._1642 and 1597_._17_._peg_._1653 and 1597_._17_._peg_._1728 and 1597_._17_._peg_._1729 and 1597_._17_._peg_._1813 and 1597_._17_._peg_._203 and 1597_._17_._peg_._205 and 1597_._17_._peg_._2055 and 1597_._17_._peg_._206 and 1597_._17_._peg_._207 and 1597_._17_._peg_._211 and 1597_._17_._peg_._212 and 1597_._17_._peg_._213 and 1597_._17_._peg_._2130 and 1597_._17_._peg_._214 and 1597_._17_._peg_._215 and 1597_._17_._peg_._2153 and 1597_._17_._peg_._2155 and 1597_._17_._peg_._216 and 1597_._17_._peg_._217 and 1597_._17_._peg_._218 and 1597_._17_._peg_._219 and 1597_._17_._peg_._2193 and 1597_._17_._peg_._220 and 1597_._17_._peg_._2206 and 1597_._17_._peg_._221 and 1597_._17_._peg_._222 and 1597_._17_._peg_._223 and 1597_._17_._peg_._224 and 1597_._17_._peg_._225 and 1597_._17_._peg_._226 and 1597_._17_._peg_._227 and 1597_._17_._peg_._228 and 1597_._17_._peg_._229 and 1597_._17_._peg_._230 and 1597_._17_._peg_._236 and 1597_._17_._peg_._237 and 1597_._17_._peg_._2462 and 1597_._17_._peg_._2629 and 1597_._17_._peg_._2630 and 1597_._17_._peg_._2635 and 1597_._17_._peg_._2691 and 1597_._17_._peg_._27 and 1597_._17_._peg_._2774 and 1597_._17_._peg_._2810 and 1597_._17_._peg_._2811 and 1597_._17_._peg_._2849 and 1597_._17_._peg_._2924 and 1597_._17_._peg_._2925 and 1597_._17_._peg_._2926 and 1597_._17_._peg_._2986 and 1597_._17_._peg_._39 and 1597_._17_._peg_._401 and 1597_._17_._peg_._41 and 1597_._17_._peg_._432 and 1597_._17_._peg_._564 and 1597_._17_._peg_._591 and 1597_._17_._peg_._596 and 1597_._17_._peg_._597 and 1597_._17_._peg_._621 and 1597_._17_._peg_._622 and 1597_._17_._peg_._646 and 1597_._17_._peg_._648 and 1597_._17_._peg_._667 and 1597_._17_._peg_._674 and 1597_._17_._peg_._692 and 1597_._17_._peg_._696 and 1597_._17_._peg_._709 | -
D-Mannitol-1-phosphate:NAD+ 5-oxidoreductase | NAD + D-mannitol-1-phosphate <=> NADH + H+ + D-fructose-6-phosphate | cytosol | 1.1.1.17 | (1597_._17_._peg_._2 or 1597_._17_._peg_._90) or (1597_._17_._peg_._2 or 1597_._17_._peg_._90) | -
ITP:D-fructose-6-phosphate 1-phosphotransferase | ITP + D-fructose-6-phosphate <=> H+ + IDP + D-fructose-1,6-bisphosphate | cytosol | 2.7.1.11 | 1597_._17_._peg_._915 | -
UTP:D-fructose-6-phosphate 1-phosphotransferase | UTP + D-fructose-6-phosphate <=> UDP + H+ + D-fructose-1,6-bisphosphate | cytosol | 2.7.1.11 | 1597_._17_._peg_._915 | -
ADP:D-fructose-6-phosphate 1-phosphotransferase | ADP + D-fructose-6-phosphate <=> AMP + 2 H+ + D-fructose-1,6-bisphosphate | cytosol | 2.7.1.146 | 1597_._17_._peg_._1945 | -
CTP:D-fructose-6-phosphate 1-phosphotransferase | CTP + D-fructose-6-phosphate <=> H+ + CDP + D-fructose-1,6-bisphosphate | cytosol | 2.7.1.11 | 1597_._17_._peg_._915 | -
D-mannose-6-phosphate aldose-ketose-isomerase | D-mannose-6-phosphate <=> D-fructose-6-phosphate | cytosol | 5.3.1.8 | 1597_._17_._peg_._1888 | -
D-glucose-6-phosphate aldose-ketose-isomerase | D-glucose-6-phosphate <=> D-fructose-6-phosphate | cytosol | 5.3.1.9 | 1597_._17_._peg_._2259 or 1597_._17_._peg_._2668 | -
12-methyl-tridecanoyl-ACP:malonyl-[acyl-carrier-protein] C-acyltransferase (decarboxylating) | Malonyl-acyl-carrierprotein- + 12-methyl-tridecanoyl-ACP => CO2 + ACP + 14-methyl-3-oxo-pentadecanoyl-ACP | cytosol | 2.3.1.0 | 1597_._17_._peg_._1454 and 1597_._17_._peg_._1459 | -
rxn06752 | H2O + GM2 <=> Neu5Ac + GA2 | cytosol | 3.2.1.18 | 1597_._17_._peg_._861 | -
rxn06394 | Neu5Ac + LacCer <=> H2O + GM3 | cytosol | 3.2.1.18 | 1597_._17_._peg_._861 | -
rxn03467 | H2O + GT1b <=> Neu5Ac + GD1b | cytosol | 3.2.1.18 | 1597_._17_._peg_._861 | -
rxn06760 | Neu5Ac + GM1 <=> H2O + GD1a | cytosol | 3.2.1.18 | 1597_._17_._peg_._861 | -
rxn03185 | CMP-N-acetylneuraminate + GD1a <=> CMP + H+ + GT1b | cytosol | 2.4.99.8 | 1597_._17_._peg_._656 | -
rxn06759 | CMP-N-acetylneuraminate + GM1 <=> CMP + H+ + GD1b | cytosol | 2.4.99.8 | 1597_._17_._peg_._656 | -
isohexadecanoyl-Diacylglycerol kinase | ATP + 1,2-Diisohexadecanoyl-sn-glycerol <=> ADP + 1,2-diisohexadecanoyl-sn-glycerol 3-phosphate | cytosol | 2.7.1.107 | 1597_._17_._peg_._2639 | -
isohexadecanoyl-phosphatidate cytidylyltransferase | CTP + 1,2-diisohexadecanoyl-sn-glycerol 3-phosphate <=> PPi + H+ + CDP-1,2-diisohexadecanoylglycerol | cytosol | 2.7.7.41 | 1597_._17_._peg_._1498 | -
palmitoyl-lipoteichoic acid synthesis (n=24), unlinked, D-alanine substituted | 24 ATP + 24 D-Alanine + Palmitoyllipoteichoic acid (n=24), linked, unsubstituted => 24 PPi + 24 AMP + 48 H+ + Palmitoyllipoteichoic acid (n=24), linked, D-alanine substituted | cytosol | - | 1597_._17_._peg_._1199 | -
isohexadecanoyl-lipoteichoic acid synthesis (n=24), unlinked, D-alanine substituted | 24 ATP + 24 D-Alanine + Isohexadecanoyllipoteichoic acid (n=24), linked, unsubstituted => 24 PPi + 24 AMP + 48 H+ + Isohexadecanoyllipoteichoic acid (n=24), linked, D-alanine substituted | cytosol | - | 1597_._17_._peg_._1199 | -
fatty-acid--CoA ligase (hexadecenoate), peroxisomal | ATP + CoA + hexadecenoate => PPi + AMP + Hexadecenoyl-CoA | cytosol | - | 1597_._17_._peg_._1797 | -
Maltodextrin glucosidase (dextrin) | 5 H2O + Dextrin => 6 D-Glucose | cytosol | - | 1597_._17_._peg_._2955 | -
anteisopentadecanoyl-lipoteichoic acid synthesis (n=24), linked, glucose substituted | 24 UDP-glucose + Anteisopentadecanoyllipoteichoic acid (n=24), linked, unsubstituted <=> 24 UDP + Anteisopentadecanoyllipoteichoic acid (n=24), linked, glucose substituted | cytosol | 2.4.1.52 | 1597_._17_._peg_._2468 or 1597_._17_._peg_._2469 | -
UDPglucosamine 4-epimerase | UDP-glucosamine <=> UDP-galactosamine | cytosol | 5.1.3.16 | 1597_._17_._peg_._2600 or 1597_._17_._peg_._52 | -
Arbutin 6-phosphate glucohydrolase | H2O + Arbutin-6P <=> D-glucose-6-phosphate + Quinol | cytosol | 3.2.1.86 | 1597_._17_._peg_._1537 or 1597_._17_._peg_._2552 or 1597_._17_._peg_._326 or 1597_._17_._peg_._527 | -
6-phospho-beta-glucosidase | H2O + Salicin-6P => D-glucose-6-phosphate + Saligenin | cytosol | - | 1597_._17_._peg_._1537 or 1597_._17_._peg_._2552 or 1597_._17_._peg_._326 or 1597_._17_._peg_._527 | -
teichuronic acid (n=45), unlinked, GalNAc-GlcA repeated | 45 UDPglucuronate + 45 UDP-N-acetyl-D-galactosamine <=> 45 UDP + 45 UMP + teichuronic acid (GlcA + GalNac, 45 repeating unit) | cytosol | - | 1597_._17_._peg_._1575 | -
ATP:erythritol 4-phosphotransferase | ATP + Phycite <=> ADP + D-Erythritol 4-phosphate | cytosol | 2.7.1.27 | 1597_._17_._peg_._1129 or 1597_._17_._peg_._1130 or 1597_._17_._peg_._1261 or 1597_._17_._peg_._723 | -
3-Oxooctodecanoyl-ACP:malonyl-[acyl-carrier-protein] C-acyltransferase (decarboxylating) | hexadecanoyl-acp + Malonyl-acyl-carrierprotein- => CO2 + ACP + 3-Oxooctodecanoyl-ACP | cytosol | 2.3.1.0 | 1597_._17_._peg_._1454 and 1597_._17_._peg_._1459 | -
rxn04132 | H2O + 5-Hydroxyisourate => CO2 + H+ + (R)-Allantoin | cytosol | - | - | -
L-Lactate dehydrogenase (menaquinone) | L-Lactate + Menaquinone 8 => Pyruvate + Menaquinol 8 | cytosol | 1.1.2.3 | 1597_._17_._peg_._1314 or 1597_._17_._peg_._1660 or 1597_._17_._peg_._2306 or 1597_._17_._peg_._372 | -
ATP:viomycin O-phosphotransferase | ATP + Viomycin <=> ADP + H+ + O-Phosphoviomycin | cytosol | 2.7.1.103 | 1597_._17_._peg_._2639 | -
anteisopentadecanoyl-Diacylglycerol kinase | ATP + 1,2-Dianteisopentadecanoyl-sn-glycerol <=> ADP + 1,2-dianteisopentadecanoyl-sn-glycerol 3-phosphate | cytosol | 2.7.1.107 | 1597_._17_._peg_._2639 | -
anteisopentadecanoyl-phosphatidate cytidylyltransferase | CTP + 1,2-dianteisopentadecanoyl-sn-glycerol 3-phosphate <=> PPi + H+ + CDP-1,2-dianteisopentadecanoylglycerol | cytosol | 2.7.7.41 | 1597_._17_._peg_._1498 | -
anteisopentadecanoyl-lipoteichoic acid synthesis (n=24), unlinked, D-alanine substituted | 24 ATP + 24 D-Alanine + Anteisopentadecanoyllipoteichoic acid (n=24), linked, unsubstituted => 24 PPi + 24 AMP + 47 H+ + Anteisopentadecanoyllipoteichoic acid (n=24), linked, D-alanine substituted | cytosol | - | 1597_._17_._peg_._1199 | -
ATP:protein-L-histidine N(pi)-phosphotransferase | ATP + Protein histidine <=> ADP + H+ + Protein N-pros-phosphohistidine | cytosol | 2.7.13.1 | 1597_._17_._peg_._1425 or 1597_._17_._peg_._901 | -
L-Serine hydro-lyase (adding homocysteine) | L-Serine + Selenohomocysteine <=> H2O + Selenocystathionine | cytosol | 4.2.1.22 | 1597_._17_._peg_._715 | -
FACOAL140(ISO) | ATP + CoA + fa1 => PPi + AMP + fa1coa | cytosol | 6.2.1.3 | 1597_._17_._peg_._1797 | -
isotetradecanoyl-lipoteichoic acid synthesis (n=24), linked, glucose substituted | 24 UDP-glucose + Isotetradecanoyllipoteichoic acid (n=24), linked, unsubstituted <=> 24 UDP + Isotetradecanoyllipoteichoic acid (n=24), linked, glucose substituted | cytosol | 2.4.1.52 | 1597_._17_._peg_._2468 or 1597_._17_._peg_._2469 | -
rxn06750 | CMP-N-acetylneuraminate + GM2 <=> CMP + H+ + GD2 | cytosol | 2.4.99.8 | 1597_._17_._peg_._656 | -
PPTT | Isopentenyldiphosphate + pendp => PPi + H+ + all-trans-Hexaprenyl diphosphate | cytosol | 2.5.1.-, 2.5.1.33 | (1597_._17_._peg_._110 or 1597_._17_._peg_._900) or 1597_._17_._peg_._111 | -
trans-hexaprenyltranstransferase | Isopentenyldiphosphate + all-trans-Hexaprenyl diphosphate => PPi + H+ + all-trans-Heptaprenyl diphosphate | cytosol | 2.5.1.-, 2.5.1.30 | (1597_._17_._peg_._110 or 1597_._17_._peg_._900) and 1597_._17_._peg_._111 | -
rxn12008 | Isopentenyldiphosphate + all-trans-Heptaprenyl diphosphate => PPi + H+ + Farnesylfarnesylgeraniol | cytosol | 2.5.1.- | - | -
[Protein]-L-serine epimerase | Protein serine <=> [Protein]-D-serine | cytosol | 5.1.1.16 | 1597_._17_._peg_._1201 | -
FACOAL170(ISO) | ATP + CoA + fa11 => PPi + AMP + fa11coa | cytosol | 6.2.1.3 | 1597_._17_._peg_._1797 | -
CMP-N-acetylneuraminate:alpha-N-acetylneuraminyl-2,3-beta-D-galactoside alpha-2,8-N-acetylneuraminyltransferase | CMP-N-acetylneuraminate + alpha-N-Acetylneuraminyl-2,3-beta-D-galactosyl-R <=> CMP + H+ + alpha-N-Acetylneuraminyl-2,8-alpha-N-acetylneuraminyl-2,3-beta-D- galactosyl-R | cytosol | 2.4.99.8 | 1597_._17_._peg_._656 | -
S-Methyl-3-phospho-1-thio-D-glycerate phosphohydrolase | H2O + S-Methyl-3-phospho-1-thio-D-glycerate <=> Phosphate + H+ + S-Methyl-1-thio-D-glycerate | cytosol | 3.1.3.14 | 1597_._17_._peg_._1158 | -
isohexadecanoyl-lipoteichoic acid synthesis (n=24), linked, glucose substituted | 24 UDP-glucose + Isohexadecanoyllipoteichoic acid (n=24), linked, unsubstituted <=> 24 UDP + Isohexadecanoyllipoteichoic acid (n=24), linked, glucose substituted | cytosol | 2.4.1.52 | 1597_._17_._peg_._2468 or 1597_._17_._peg_._2469 | -
Lysolecithin 2,3-acylmutase | 3-Lysolecithin <=> 2-Lysolecithin | cytosol | 5.4.1.1 | 1597_._17_._peg_._2527 or 1597_._17_._peg_._2884 | -
FACOAL150(ISO) | ATP + CoA + fa3 => PPi + AMP + fa3coa | cytosol | 6.2.1.3 | 1597_._17_._peg_._1797 | -
Dihydrolipoamide:NAD+ oxidoreductase | NAD + Dihydrolipoamide <=> NADH + H+ + Lipoamide | cytosol | 1.8.1.4 | 1597_._17_._peg_._2013 or 1597_._17_._peg_._373 | -
2-oxoglutarate:[dihydrolipoyllysine-residue succinyltransferase]-lipoyllysine 2-oxidoreductase (decarboxylating, acceptor-succinylating) | 2-Oxoglutarate + H+ + Lipoamide <=> CO2 + S-Succinyldihydrolipoamide | cytosol | 1.2.4.2 | 1597_._17_._peg_._190 | -
diacylglycerol kinase (n-C12:0) | ATP + 1,2-Diacyl-sn-glycerol didodecanoyl <=> ADP + 1,2-didodecanoyl-sn-glycerol 3-phosphate | cytosol | 2.7.1.107 | 1597_._17_._peg_._2639 | -
CDP-diacylglycerol synthetase (n-C12:0) | CTP + 1,2-didodecanoyl-sn-glycerol 3-phosphate <=> PPi + H+ + CDP-1,2-didodecanoylglycerol | cytosol | 2.7.7.41 | 1597_._17_._peg_._1498 | -
6-phospho-beta-D-glucosyl-(1->4)-D-glucose 6-phosphoglucohydrolase | H2O + cellobiose 6-phoshate => D-Glucose + D-glucose-6-phosphate | cytosol | 3.2.1.86 | (1597_._17_._peg_._1537 or 1597_._17_._peg_._2552 or 1597_._17_._peg_._326 or 1597_._17_._peg_._527) or (1597_._17_._peg_._1537 or 1597_._17_._peg_._2552 or 1597_._17_._peg_._326 or 1597_._17_._peg_._527) | -
Undecaprenyl-diphospho-N-acetylmuramoyl-(N-acetylglucosamine)- | ATP + NH3 + Undecaprenyl-diphospho-N-acetylmuramoyl--N-acetylglucosamine-L-ala-D-glu-meso-2-6-diaminopimeloyl-D-ala-D-ala => ADP + Phosphate + H+ + Undecaprenyl-diphospho-N-acetylmuramoyl-(N-acetylglucosamine)-L-alanyl-D-glutaminyl-meso-2,6-diaminopimeloyl-D-alanyl-D-alanine | cytosol | 6.3.1.2 | 1597_._17_._peg_._641 | -
adenylate kinase (Inorganic triphosphate) | AMP + Triphosphate <=> ADP + PPi | cytosol | - | 1597_._17_._peg_._209 | -
rxn04133 | H2O + 5-Hydroxyisourate => CO2 + H+ + Allantoin | cytosol | - | - | -
8-methyl-nonanoyl-ACP:malonyl-[acyl-carrier-protein] C-acyltransferase (decarboxylating) | Malonyl-acyl-carrierprotein- + 8-methyl-nonanoyl-ACP => CO2 + ACP + 10-methyl-3-oxo-undecanoyl-ACP | cytosol | 2.3.1.0 | 1597_._17_._peg_._1454 and 1597_._17_._peg_._1459 | -
hydrogen peroxide reductase (thioredoxin) | H2O2 + trdrd => 2 H2O + trdox | cytosol | 1.11.1.- | Thioredoxin or Thioredoxin | -
isotetradecanoyl-Diacylglycerol kinase | ATP + 1,2-Diisotetradecanoyl-sn-glycerol <=> ADP + 1,2-diisotetradecanoyl-sn-glycerol 3-phosphate | cytosol | 2.7.1.107 | 1597_._17_._peg_._2639 | -
isotetradecanoyl-phosphatidate cytidylyltransferase | CTP + 1,2-diisotetradecanoyl-sn-glycerol 3-phosphate <=> PPi + H+ + CDP-1,2-diisotetradecanoylglycerol | cytosol | 2.7.7.41 | 1597_._17_._peg_._1498 | -
S-Alkyl-L-cysteine S-oxide alkyl-sulfenate-lyase | S-Alkyl-L-cysteine S-oxide <=> Dehydroalanine + Alkyl sulfenate | cytosol | 4.4.1.4 | 1597_._17_._peg_._2471 | -
fatty-acid--CoA ligase (octadecenoate) | ATP + CoA + octadecenoate => PPi + AMP + Octadecenoyl-CoA | cytosol | - | 1597_._17_._peg_._1797 | -
diacylglycerol kinase (n-C14:0) | ATP + 1,2-Diacyl-sn-glycerol ditetradecanoyl <=> ADP + 1,2-ditetradecanoyl-sn-glycerol 3-phosphate | cytosol | 2.7.1.107 | 1597_._17_._peg_._2639 | -
CDP-diacylglycerol synthetase (n-C14:0) | CTP + 1,2-ditetradecanoyl-sn-glycerol 3-phosphate <=> PPi + H+ + CDP-1,2-ditetradecanoylglycerol | cytosol | 2.7.7.41 | 1597_._17_._peg_._1498 | -
2-dehydropantoate formaldehyde-lyase (3-methyl-2-oxobutanoate-forming) | 2-Dehydropantoate <=> Formaldehyde + 3-Methyl-2-oxobutanoate | cytosol | 2.1.2.11, 4.1.2.12 | 1597_._17_._peg_._356 | -
formaldehyde:NAD+ oxidoreductase (mycothiol-formylating) | NAD + Formaldehyde + Mycothiol <=> NADH + H+ + S-Formylmycothiol | cytosol | 1.2.1.-, 1.2.1.66 | 1597_._17_._peg_._2684 | -
10-methyl-undecanoyl-ACP:malonyl-[acyl-carrier-protein] C-acyltransferase (decarboxylating) | Malonyl-acyl-carrierprotein- + 10-methyl-undecanoyl-ACP => CO2 + ACP + 12-methyl-3-oxo-tridecanoyl-ACP | cytosol | 2.3.1.0 | 1597_._17_._peg_._1454 and 1597_._17_._peg_._1459 | -
diacylglycerol kinase (n-C16:1) | ATP + 1,2-Diacyl-sn-glycerol dihexadec-9-enoyl <=> ADP + 1,2-dihexadec-9-enoyl-sn-glycerol 3-phosphate | cytosol | 2.7.1.107 | 1597_._17_._peg_._2639 | -
CDP-diacylglycerol synthetase (n-C16:1) | CTP + 1,2-dihexadec-9-enoyl-sn-glycerol 3-phosphate <=> PPi + H+ + CDP-1,2-dihexadec-9-enoylglycerol | cytosol | 2.7.7.41 | 1597_._17_._peg_._1498 | -
Lysophospholipase L1 (2-acylglycerophosphoglycerol, n-C18:0) (periplasm) | H+ + ocdca + Glycerophosphoglycerol => H2O + 1-Acyl-sn-glycero-3-phosphoglycerol octadecanoyl | cytosol | 3.1.1.5 | - | -
Phospholipase A2 (phosphatidylglycerol, n-C18:0) (periplasm) | H+ + ocdca + 1-Acyl-sn-glycero-3-phosphoglycerol octadecanoyl => H2O + Phosphatidylglycerol dioctadecanoyl | cytosol | 3.1.1.4 | - | -
stearoyl-cardiolipin synthase | 2 Phosphatidylglycerol dioctadecanoyl => Glycerol + Stearoylcardiolipin (B. subtilis) | cytosol | - | - | -
anteisoheptadecanoyl-UDP-glucosyltransferase (monoglucosyl) | UDP-glucose + 1,2-Dianteisoheptadecanoyl-sn-glycerol => UDP + Monoglucosyl-1,2 dianteisoheptadecanoylglycerol | cytosol | - | - | -
anteisoheptadecanoyl-UDP-glucosyltransferase (diglucosyl) | UDP-glucose + Monoglucosyl-1,2 dianteisoheptadecanoylglycerol => UDP + Diglucosyl-1,2 dianteisoheptadecanoylglycerol | cytosol | - | - | -
anteisoheptadecanoyl-lipoteichoic acid synthesis (n=24), linked, unsubstituted | 24 CDPglycerol + Diglucosyl-1,2 dianteisoheptadecanoylglycerol => 24 CMP + 24 H+ + Anteisoheptadecanoyllipoteichoic acid (n=24), linked, unsubstituted | cytosol | 2.7.8.12 | - | -
anteisoheptadecanoyl-lipoteichoic acid synthesis (n=24), linked, glucose substituted | 24 UDP-glucose + Anteisoheptadecanoyllipoteichoic acid (n=24), linked, unsubstituted <=> 24 UDP + Anteisoheptadecanoyllipoteichoic acid (n=24), linked, glucose substituted | cytosol | 2.4.1.52 | 1597_._17_._peg_._2468 or 1597_._17_._peg_._2469 | -
anteisoheptadecanoyl-lipoteichoic acid synthesis (n=24), unlinked, D-alanine substituted | 24 ATP + 24 D-Alanine + Anteisoheptadecanoyllipoteichoic acid (n=24), linked, unsubstituted => 24 PPi + 24 AMP + 48 H+ + Anteisoheptadecanoyllipoteichoic acid (n=24), linked, D-alanine substituted | cytosol | - | 1597_._17_._peg_._1199 | -
anteisoheptadecanoyl-lipoteichoic acid synthesis (n=24), linked, N-acetylglucosamine substituted | 24 UDP-N-acetylglucosamine + Anteisoheptadecanoyllipoteichoic acid (n=24), linked, unsubstituted => 24 UDP + Anteisoheptadecanoyllipoteichoic acid (n=24), linked, N-acetyl-D-glucosamine | cytosol | 2.7.8.- | - | -
2-octaprenylphenol hydroxylase | O2 + 2 2-Octaprenylphenol => 2 2-Octaprenyl-6-hydroxyphenol | cytosol | - | - | -
Adenosine 3',5'-bisphosphate 3'-phosphohydrolase | H2O + Adenosine 3-5-bisphosphate => Phosphate + AMP | cytosol | 3.1.3.7 | - | -
2-octaprenyl-6-methoxyphenol hydroxylase | O2 + 2-Octaprenyl-6-methoxyphenol => H2O + 2-Octaprenyl-6-methoxy-1,4-benzoquinone | cytosol | - | - | -
CDP-glycerol:poly(glycerophosphate) glycerophosphotransferase | 45 CDPglycerol + N-Acetyl-beta-D-mannosaminyl-1,4-N-acetyl-D- glucosaminyldiphosphoundecaprenol => 45 CMP + 45 H+ + Prenol-45n teichoic acid | cytosol | 2.7.8.12 | - | -
Poly(glycerol-phosphate) alpha-glucosyltransferase | 45 UDP-glucose + Prenol-45n teichoic acid <=> 45 UDP + Prenol-45n teichoic acid-glucose substituted | cytosol | 2.4.1.52 | 1597_._17_._peg_._2468 or 1597_._17_._peg_._2469 | -
D-alanine-poly(phosphoribitol) ligase | 45 ATP + 45 D-Alanine + Prenol-45n teichoic acid => 45 PPi + 45 AMP + 90 H+ + Prenol-45n teichoic acid-alanine substituted | cytosol | 6.1.1.13 | 1597_._17_._peg_._1196 and 1597_._17_._peg_._1197 and 1597_._17_._peg_._1199 | -
TECA4S | H2O + 30 UDP-glucose + 30 UDP-N-acetyl-D-galactosamine => 30 UDP + 30 H+ + 30 UMP + tcam | cytosol | - | - | -
isoheptadecanoyl-UDP-glucosyltransferase (monoglucosyl) | UDP-glucose + 1,2-Diisoheptadecanoyl-sn-glycerol => UDP + Monoglucosyl-1,2 diisoheptadecanoylglycerol | cytosol | - | - | -
isoheptadecanoyl-UDP-glucosyltransferase (diglucosyl) | UDP-glucose + Monoglucosyl-1,2 diisoheptadecanoylglycerol => UDP + Diglucosyl-1,2 diisoheptadecanoylglycerol | cytosol | - | - | -
isoheptadecanoyl-lipoteichoic acid synthesis (n=24), linked, unsubstituted | 24 CDPglycerol + Diglucosyl-1,2 diisoheptadecanoylglycerol => 24 CMP + 24 H+ + Isoheptadecanoyllipoteichoic acid (n=24), linked, unsubstituted | cytosol | 2.7.8.12 | - | -
isoheptadecanoyl-lipoteichoic acid synthesis (n=24), linked, glucose substituted | 24 UDP-glucose + Isoheptadecanoyllipoteichoic acid (n=24), linked, unsubstituted <=> 24 UDP + Isoheptadecanoyllipoteichoic acid (n=24), linked, glucose substituted | cytosol | 2.4.1.52 | 1597_._17_._peg_._2468 or 1597_._17_._peg_._2469 | -
isoheptadecanoyl-lipoteichoic acid synthesis (n=24), unlinked, D-alanine substituted | 24 ATP + 24 D-Alanine + Isoheptadecanoyllipoteichoic acid (n=24), linked, unsubstituted => 24 PPi + 24 AMP + 48 H+ + Isoheptadecanoyllipoteichoic acid (n=24), linked, D-alanine substituted | cytosol | - | 1597_._17_._peg_._1199 | -
isoheptadecanoyl-lipoteichoic acid synthesis (n=24), linked, N-acetylglucosamine substituted | 24 UDP-N-acetylglucosamine + Isoheptadecanoyllipoteichoic acid (n=24), linked, unsubstituted => 24 UDP + Isoheptadecanoyllipoteichoic acid (n=24), linked, N-acetyl-D-glucosamine | cytosol | 2.7.8.- | - | -
stearoyl-UDP-glucosyltransferase (monoglucosyl) | UDP-glucose + 1,2-Diacyl-sn-glycerol dioctadecanoyl => UDP + Monoglucosyl-1,2 distearoylglycerol | cytosol | - | - | -
stearoyl-UDP-glucosyltransferase (diglucosyl) | UDP-glucose + Monoglucosyl-1,2 distearoylglycerol => UDP + Diglucosyl-1,2 distearoylglycerol | cytosol | - | - | -
stearoyl-lipoteichoic acid synthesis (n=24), linked, unsubstituted | 24 CDPglycerol + Diglucosyl-1,2 distearoylglycerol => 24 CMP + 24 H+ + Stearoyllipoteichoic acid (n=24), linked, unsubstituted | cytosol | 2.7.8.12 | - | -
stearoyl-lipoteichoic acid synthesis (n=24), linked, glucose substituted | 24 UDP-glucose + Stearoyllipoteichoic acid (n=24), linked, unsubstituted <=> 24 UDP + Stearoyllipoteichoic acid (n=24), linked, glucose substituted | cytosol | 2.4.1.52 | 1597_._17_._peg_._2468 or 1597_._17_._peg_._2469 | -
stearoyl-lipoteichoic acid synthesis (n=24), unlinked, D-alanine substituted | 24 ATP + 24 D-Alanine + Stearoyllipoteichoic acid (n=24), linked, unsubstituted => 24 PPi + 24 AMP + 48 H+ + Stearoyllipoteichoic acid (n=24), linked, D-alanine substituted | cytosol | - | 1597_._17_._peg_._1199 | -
stearoyl-lipoteichoic acid synthesis (n=24), linked, N-acetylglucosamine substituted | 24 UDP-N-acetylglucosamine + Stearoyllipoteichoic acid (n=24), linked, unsubstituted => 24 UDP + Stearoyllipoteichoic acid (n=24), linked, N-acetyl-D-glucosamine | cytosol | 2.7.8.- | - | -
Lysophospholipase L2 (2-acylglycerophosphoethanolamine, n-C18:0) | H+ + Glycerophosphoethanolamine + ocdca => H2O + 2-Acyl-sn-glycero-3-phosphoethanolamine (n-C18:0) | cytosol | 3.1.1.5 | - | -
Phospholipase A1 (phosphatidylethanolamine, n-C18:0) (periplasm) | H+ + ocdca + 2-Acyl-sn-glycero-3-phosphoethanolamine (n-C18:0) => H2O + phosphatidylethanolamine dioctadecanoyl | cytosol | 3.1.1.32 | - | -
L-Serine hydro-lyase (adding homocysteine) | L-Serine + Homocysteine <=> H2O + Cystathionine | cytosol | 4.2.1.22 | 1597_._17_._peg_._715 or 1597_._17_._peg_._715 | -
Cystathionine L-homocysteine-lyase (deaminating) | H2O + Cystathionine => NH3 + Pyruvate + Homocysteine | cytosol | 4.4.1.8 | 1597_._17_._peg_._2471 | -
Methyltransferase | S-Adenosyl-L-methionine + Tetrahydropteroyltri-L-glutamate => S-Adenosyl-homocysteine + H+ + 5-Methyltetrahydropteroyltri-L-glutamate | cytosol | 2.1.1.- | 1597_._17_._peg_._2296 | -
S-adenosylmethione:2-demthylmenaquinone methyltransferase (menaquinone 7) | S-Adenosyl-homocysteine + H+ + Menaquinone 7 => S-Adenosyl-L-methionine + 2dmmq7 | cytosol | - | - | -
1,4-dihydroxy-2-naphthoate octaprenyltransferase | NADH + CO2 + PPi + H+ + 2dmmq7 => NAD + 1-4-Dihydroxy-2-naphthoate + all-trans-Heptaprenyl diphosphate | cytosol | - | - | -
biotin-carboxyl-carrier-protein:carbon-dioxide ligase (ADP-forming) | ATP + H2CO3 + Holo-[carboxylase] <=> ADP + Phosphate + H+ + Carboxybiotin-carboxyl-carrier protein | cytosol | 6.3.4.14 | 1597_._17_._peg_._1451 and 1597_._17_._peg_._1453 | -
Acetyl-CoA:carbon-dioxide ligase (ADP-forming) | Acetyl-CoA + Carboxybiotin-carboxyl-carrier protein => Malonyl-CoA + Holo-[carboxylase] | cytosol | 6.4.1.2 | 1597_._17_._peg_._1449 and 1597_._17_._peg_._1450 | -
glycogen synthase (ADPGlc) | ADPglucose + glycogen(n-1) <=> ADP + Glycogen | cytosol | 2.4.1.21 | 1597_._17_._peg_._272 | -
1,4-alpha-glucan-branching enzyme | Phosphate + Glycogen <=> Glucose-1-phosphate + glycogen(n-1) | cytosol | - | 1597_._17_._peg_._273 | -